One subsystem of KBase model GCF_000253015.1, a genome-scale metabolic model of Bartonella clarridgeiae 73: 4 reactions and 4 genes.
The model file names no subsystems; reactions are grouped by the subsystem or pathway that their identifiers have in BiGG, VMH, KEGG or MetaCyc, so a group may be only a fragment of its pathway.

1. 2C-methyl-D-erythritol 2,4 cyclodiphosphate dehydratase
   NADH + H+ + 2-C-methyl-D-erythritol2-4-cyclodiphosphate → H2O + NAD + 1-Hydroxy-2-methyl-2-butenyl 4-diphosphate  (cytosol)
   Genes: BARCL_RS05855

2. thiazole phosphate synthesis
   ATP + L-Tyrosine + L-Cysteine + 1-deoxy-D-xylulose5-phosphate → H2O + CO2 + PPi + AMP + L-Alanine + 2 H+ + 4-Methyl-5--2-phosphoethyl-thiazole + 4-Hydroxy-benzylalcohol  (cytosol)
   Genes: BARCL_RS01795 and BARCL_RS01790 and BARCL_RS03560

3. protoporphyrinogen oxidase (anaerobic), EC 1.3.3.4
   3 Fumarate + ProtoporphyrinogenIX → 3 Succinate + Protoporphyrin  (cytosol)

4. S-adenosylmethione:2-demethylmenaquinone methyltransferase
   S-Adenosyl-L-methionine + 2-Demethylmenaquinone 8 → S-Adenosyl-homocysteine + H+ + Menaquinone 8  (cytosol)

Subsystem: Cofactor and Prosthetic Group Biosynthesis